Pathway: Non-homologous end-joining - Rhizobium sp. WYJ-E13
KEGG pathway rhiw03450
Organism: Rhizobium sp. WYJ-E13 (Prokaryotes > Bacteria > Alphaproteobacteria > Rhizobium)
The steps and any description are KEGG's general ones. This genome's genes are matched to them by orthology.
Class: Genetic Information Processing > Replication and repair

Nonhomologous end joining (NHEJ) eliminates DNA double-strand breaks (DSBs) by direct ligation. NHEJ involves binding of the KU heterodimer to double-stranded DNA ends, recruitment of DNA-PKcs (MRX complex in yeast), processing of ends, and recruitment of the DNA ligase IV (LIG4)-XRCC4 complex, which brings about ligation. A recent study shows that bacteria accomplish NHEJ using just two proteins (Ku and DNA ligase), whereas eukaryotes require many factors. NHEJ repairs DSBs at all stages of the cell cycle, bringing about the ligation of two DNA DSBs without the need for sequence homology, and so is error-prone.

Genes
KQ933_01100: Ku protein [K10979]
KQ933_01110: Ku protein [K10979]
KQ933_32830: Ku protein [K10979]
KQ933_32835: Ku protein [K10979]
ligD (KQ933_01105): (GenBank) DNA ligase D [K01971; EC 6.5.1.1]
ligD (KQ933_32840): (GenBank) non-homologous end-joining DNA ligase [K01971; EC 6.5.1.1]
ligD (KQ933_32850): (GenBank) DNA ligase D [K01971; EC 6.5.1.1]
